Alanine, aspartate and glutamate metabolism in Shewanella oneidensis
Subsystem of Shewanella oneidensis MR-1 (ModelSEED/ProjectNotebooks), a genome-scale metabolic model of Shewanella oneidensis. It holds 16 reactions and 21 genes.
The model file names no subsystems; reactions are grouped by the subsystem or pathway that their identifiers have in BiGG, VMH, KEGG or MetaCyc, so a group may be only a fragment of its pathway.

- 1-Pyrroline-5-carboxylate + NAD + 2 H2O <-> L-Glutamate + H+ + NADH in the cytosol. L-1-Pyrroline-5-carboxylate:NAD+ oxidoreductase (EC 1.5.1.12), encoded by peg_3429.
- L-Glutamine + D-fructose-6-phosphate <-> D-Glucosamine phosphate + L-Glutamate in the cytosol. L-Glutamine:D-fructose-6-phosphate aminotransferase (hexose (EC 2.6.1.16), encoded by peg_4307.
- GABA + 2-Oxoglutarate <-> 4-Oxobutanoate + L-Glutamate in the cytosol. 4-Aminobutanoate:2-oxoglutarate aminotransferase (EC 2.6.1.19), encoded by peg_1181.
- L-Glutamate + H+ -> GABA + CO2 in the cytosol. L-Glutamate 1-carboxy-lyase (EC 4.1.1.15), encoded by peg_1615.
- NAD + L-Glutamate + H2O <-> 2-Oxoglutarate + H+ + NADH + NH3 in the cytosol. L-Glutamate:NAD+ oxidoreductase (deaminating) (EC 1.4.1.2, 1.4.1.3, 1.4.1.4), encoded by peg_2349.
- L-Aspartate + 2-Oxoglutarate <-> L-Glutamate + Oxaloacetate in the cytosol. L-Aspartate:2-oxoglutarate aminotransferase (EC 2.6.1.1), encoded by peg_2178 or peg_2127 or peg_2072.
- L-Glutamate + NH3 + ATP -> L-Glutamine + ADP + Phosphate + H+ in the cytosol. L-Glutamate:ammonia ligase (ADP-forming) (EC 6.3.1.2), encoded by peg_4004.
- L-Glutamine + H2O -> L-Glutamate + NH3 in the cytosol. L-Glutamine amidohydrolase (EC 3.5.1.2, 3.5.1.38, 6.3.5.4), encoded by peg_3069.
- 2 L-Glutamate + NADP <-> L-Glutamine + NADPH + 2-Oxoglutarate + H+ in the cytosol. L-Glutamate:NADP+ oxidoreductase (transaminating) (EC 1.4.1.13), encoded by peg_1228 and peg_1227.
- L-Glutamine + L-Aspartate + H2O + ATP -> PPi + AMP + L-Glutamate + L-Asparagine in the cytosol. L-aspartate:L-glutamine amido-ligase (AMP-forming) (EC 6.3.5.4), encoded by peg_2894 or peg_2517.
- H2O + L-Asparagine -> L-Aspartate + NH3 in the cytosol. L-Asparagine amidohydrolase (EC 3.5.1.1, 3.5.1.38), encoded by peg_122 or peg_2192.
- L-Aspartate + Citrulline + ATP <-> PPi + AMP + L-Argininosuccinate in the cytosol. L-Citrulline:L-aspartate ligase (AMP-forming) (EC 6.3.4.5), encoded by peg_261.
- L-Argininosuccinate <-> L-Arginine + Fumarate in the cytosol. N-(L-Argininosuccinate) arginie-lyase (EC 4.3.2.1), encoded by peg_262.
- L-Aspartate + O2 + H2O -> Oxaloacetate + H2O2 + NH3 in the cytosol. L-Aspartic acid:oxygen oxidoreductase (deaminating) (EC 1.4.3.16, 1.4.3.2), encoded by peg_1244.
- 4-Oxobutanoate + NADP + H2O <-> NADPH + 2 H+ + Succinate in the cytosol. Succinate-semialdehyde:NADP+ oxidoreductase (EC 1.2.1.16, 1.2.1.79), encoded by peg_1180.
- Glyoxalate + L-Alanine <-> Glycine + Pyruvate in the cytosol. L-Alanine:glyoxylate aminotransferase (EC 2.6.1.44), encoded by peg_3943.

Genes: peg_4307, peg_3429, peg_1180, peg_1181, peg_122, peg_2192, peg_261, peg_1615, peg_2349, peg_4004, peg_3069, peg_262, peg_2894, peg_2517, peg_3943, peg_2178, peg_2127, peg_2072, peg_1244, peg_1228, peg_1227